One subsystem of AGORA2 Acinetobacter baumannii NIPH 528, a genome-scale metabolic model of Acinetobacter baumannii NIPH 528, version 2.01: 18 reactions and 25 genes.

- D-Erythrose 4-phosphate + Water + Phosphoenolpyruvate → 2-Dehydro-3-deoxy-D-arabino-heptonate 7-phosphate + hydrogenphosphate in the cytosol. 3-deoxy-D-arabino-heptulosonate 7-phosphate synthetase (EC 4.1.2.15), encoded by unknown gene and (F916_RS12755 or F916_RS14340) and unknown gene.
- 2-Dehydro-3-deoxy-D-arabino-heptonate 7-phosphate → 3-Dehydroquinate + hydrogenphosphate in the cytosol. 3-dehydroquinate synthase (EC 4.2.3.4), encoded by F916_RS20600.
- 3-Dehydroquinate → 3-Dehydroshikimate + Water in the cytosol. 3-dehydroquinate dehydratase, irreversible (EC 4.2.1.10), encoded by F916_RS14220 or F916_RS14900.
- 3-Dehydroshikimate → Protocatechuate + Water in the cytosol. 3-Dehydroshikimate hydro-lyase (EC 4.2.1.118), encoded by F916_RS14215.
- 3-Dehydroshikimate + proton + Nicotinamide adenine dinucleotide phosphate - reduced ⇌ Nicotinamide adenine dinucleotide phosphate + Shikimate in the cytosol. shikimate dehydrogenase (EC 1.1.1.25), encoded by F916_RS20210.
- ATP + Shikimate → ADP + proton + Shikimate 5-phosphate in the cytosol. shikimate kinase (EC 2.7.1.71), encoded by 1217636.3.3320_1.peg.
- Phosphoenolpyruvate + Shikimate 5-phosphate ⇌ 5-O-(1-Carboxyvinyl)-3-phosphoshikimate + hydrogenphosphate in the cytosol. 3-phosphoshikimate 1-carboxyvinyltransferase (EC 2.5.1.19), encoded by 1217636.3.2413_23_6.peg.
- 5-O-(1-Carboxyvinyl)-3-phosphoshikimate → chorismate + hydrogenphosphate in the cytosol. chorismate synthase (EC 4.2.3.5), encoded by 1217636.3.1776_9.peg.
- chorismate → Prephenate in the cytosol. chorismate mutase (EC 5.4.99.5), encoded by 1217636.3.2414_10_13.peg.
- L-Arogenate + Oxaloacetate ⇌ L-aspartate + Prephenate in the cytosol. L-arogenate:2-oxoglutarate aminotransferase (EC 2.6.1.57), encoded by 1217636.3.103_16.peg or 1217636.3.1499_21.peg or 1217636.3.1514_21.peg or 1217636.3.2158_21.peg or 1217636.3.226_21.peg or 1217636.3.2433_21.peg or 1217636.3.3501_21.peg or 1217636.3.3568_21.peg or 1217636.3.643_20.peg.
- proton + Prephenate → Carbon dioxide + Water + keto-phenylpyruvate in the cytosol. prephenate dehydratase (EC 4.2.1.51), encoded by 1217636.3.2414_10_13.peg.
- 2-Oxoglutarate + L-phenylalanine ⇌ L-glutamate + keto-phenylpyruvate in the cytosol. Phenylalanine Transaminase (EC 2.6.1.1, 2.6.1.42, 2.6.1.5, 2.6.1.57, 2.6.1.58, 2.6.1.9), encoded by 1217636.3.103_16.peg or 1217636.3.1499_21.peg or 1217636.3.1514_21.peg or 1217636.3.2158_21.peg or 1217636.3.226_21.peg or 1217636.3.2433_21.peg or 1217636.3.3501_21.peg or 1217636.3.3568_21.peg or 1217636.3.643_20.peg.
- O2 + keto-phenylpyruvate → 2-Hydroxyphenylacetate + Carbon dioxide in the cytosol. Phenylpyruvate:Oxygen Oxidoreductase (Hydroxylating, Decarboxylating) (EC 1.13.11.27), encoded by F916_RS21730.
- Pyrroloquinoline-quinone + Quinate → 3-Dehydroquinate + Reduced pyrroloquinoline-quinone in the cytosol. Quinate:pyrroloquinoline-quinone 5-oxidoreductase (EC 1.1.99.25), encoded by F916_RS07665 or F916_RS14205.
- Water + Nicotinamide adenine dinucleotide + phenylacetaldehyde → 2 proton + Nicotinamide adenine dinucleotide - reduced + phenylacetate in the cytosol. Phenylacetaldehyde:NAD+ Oxidoreductase Phenylalanine Metabolism Styrene Degradation (EC 1.2.1.5), encoded by F916_RS14075.
- ATP + Coenzyme A + phenylacetate → AMP + phenylacetyl-CoA(4-) + Diphosphate in the cytosol. Phenylacetate Coenzyme A Ligase (EC 6.2.1.30), encoded by F916_RS11075.
- Water + O2 + phenylacetyl-CoA(4-) → cis-dihydrodiol derivative of phenylacetyl-CoA in the cytosol. predicted multicomponent oxygenase/reductase subunit for phenylacetic acid degradation (EC 1.14.13.149), no gene assigned.
- Coenzyme A + cis-dihydrodiol derivative of phenylacetyl-CoA + Water → Acetyl-CoA + 3-hydroxyadipyl-CoA in the cytosol. Beta-ketoadipyl-CoA thiolase (EC 2.3.1.16), no gene assigned.

Subsystem: Phenylalanine metabolism